Tyrosine, Tryptophan, and Phenylalanine Metabolism in an organism or community that the file does not name
Subsystem of P3_C1 (Mvgnu/glyclact), a genome-scale metabolic model of an organism or community that the file does not name. It holds 20 reactions and 21 genes.
The model file names no subsystems; reactions are grouped by the subsystem or pathway that their identifiers have in BiGG, VMH, KEGG or MetaCyc, so a group may be only a fragment of its pathway.

1. 3-deoxy-D-arabino-heptulosonate 7-phosphate synthetase, EC 2.5.1.54
   D-Erythrose 4-phosphate + H2O + Phosphoenolpyruvate → 2-Dehydro-3-deoxy-D-arabino-heptonate 7-phosphate + Phosphate  (cytosol)
   Genes: JPAIHIEJ_00452 or JPAIHIEJ_01396

2. 3-dehydroquinate synthase, EC 4.2.3.4
   2-Dehydro-3-deoxy-D-arabino-heptonate 7-phosphate → 3-Dehydroquinate + Phosphate  (cytosol)
   Genes: JPAIHIEJ_00930

3. 3-dehydroquinate dehydratase, irreversible, EC 4.2.1.10
   3-Dehydroquinate → 3-Dehydroshikimate + H2O  (cytosol)
   Genes: JPAIHIEJ_00811 or JPAIHIEJ_01628

4. Shikimate dehydrogenase, EC 1.1.1.25, 1.1.1.282
   3-Dehydroshikimate + H+ + NADPH ⇌ NADP+ + Shikimate  (cytosol)
   Genes: JPAIHIEJ_00931

5. Shikimate kinase, EC 2.7.1.71
   ATP + Shikimate → ADP + H+ + Shikimate 5-phosphate  (cytosol)
   Genes: JPAIHIEJ_00915

6. 3-phosphoshikimate 1-carboxyvinyltransferase, EC 2.5.1.19
   Phosphoenolpyruvate + Shikimate 5-phosphate ⇌ 5-O-(1-Carboxyvinyl)-3-phosphoshikimate + Phosphate  (cytosol)
   Genes: JPAIHIEJ_00916

7. Chorismate synthase, EC 4.2.3.5
   5-O-(1-Carboxyvinyl)-3-phosphoshikimate → Chorismate + Phosphate  (cytosol)
   Genes: JPAIHIEJ_00925

8. Anthranilate synthase, EC 4.1.3.27
   Chorismate + L-Glutamine → Anthranilate + L-Glutamate + H+ + Pyruvate  (cytosol)
   Genes: JPAIHIEJ_01683 and JPAIHIEJ_01684

9. Anthranilate phosphoribosyltransferase, EC 2.4.2.18
   Anthranilate + 5-Phospho-alpha-D-ribose 1-diphosphate → Diphosphate + N-(5-Phospho-D-ribosyl)anthranilate  (cytosol)
   Genes: JPAIHIEJ_01685

10. Phosphoribosylanthranilate isomerase (irreversible), EC 5.3.1.24
   N-(5-Phospho-D-ribosyl)anthranilate → 1-(2-Carboxyphenylamino)-1-deoxy-D-ribulose 5-phosphate  (cytosol)
   Genes: JPAIHIEJ_01687

11. Indole-3-glycerol-phosphate synthase, EC 4.1.1.48
   1-(2-Carboxyphenylamino)-1-deoxy-D-ribulose 5-phosphate + H+ → C'-(3-Indolyl)-glycerol 3-phosphate + CO2 + H2O  (cytosol)
   Genes: JPAIHIEJ_01686

12. Tryptophan synthase (indoleglycerol phosphate), EC 4.2.1.20
   C'-(3-Indolyl)-glycerol 3-phosphate + L-Serine → Glyceraldehyde 3-phosphate + H2O + L-Tryptophan  (cytosol)
   Genes: JPAIHIEJ_01689 and JPAIHIEJ_01690

13. Tryptophanase (L-tryptophan), EC 4.1.99.1
   H2O + L-Tryptophan ⇌ Indole + Ammonium + Pyruvate  (cytosol)

14. Tryptophan synthase (indole), EC 4.2.1.122, 4.2.1.20
   Indole + L-Serine → H2O + L-Tryptophan  (cytosol)
   Genes: JPAIHIEJ_01689 and JPAIHIEJ_01690

15. Phenylalanine transaminase, EC 2.6.1.1, 2.6.1.5, 2.6.1.57, 2.6.1.9
   2-Oxoglutarate + L-Phenylalanine ⇌ L-Glutamate + Phenylpyruvate  (cytosol)
   Genes: JPAIHIEJ_01128

16. Tyrosine transaminase, EC 2.6.1.1, 2.6.1.5, 2.6.1.57, 2.6.1.9
   2-Oxoglutarate + L-Tyrosine ⇌ 3-(4-Hydroxyphenyl)pyruvate + L-Glutamate  (cytosol)
   Genes: JPAIHIEJ_01128

17. Chorismate mutase, EC 5.4.99.5
   Chorismate → Prephenate  (cytosol)
   Genes: JPAIHIEJ_01943

18. Prephenate dehydrogenase, EC 1.3.1.12
   NAD+ + Prephenate → 3-(4-Hydroxyphenyl)pyruvate + CO2 + NADH  (cytosol)
   Genes: JPAIHIEJ_00917

19. Prephenate dehydratase, EC 4.2.1.51, 4.2.1.91
   H+ + Prephenate → CO2 + H2O + Phenylpyruvate  (cytosol)
   Genes: JPAIHIEJ_00914

20. Indole 3 pyruvate decarboxylase, EC 4.1.1.43, 4.1.1.74
   H+ + Indolepyruvate ⇌ CO2 + Indole 3 acetaldehyde  (cytosol)
   Genes: JPAIHIEJ_01334